One subsystem of Pichia pastoris (opencobra/cobratoolbox), a genome-scale metabolic model of Komagataella pastoris: 17 reactions and 6 genes.

1. 3-Docosanoyl-CoA reductase
   H+_H + NADPH_C21H30N7O17P3 + 3-Tetracosanoyl-CoA => NADP+_C21H29N7O17P3 + 3-Hydroxytetracosanoyl-CoA  (cytoplasm)

2. 3-Hydroxydocosanoyl-CoA dehydrogenase
   3-Hydroxytetracosanoyl-CoA => H2O_H2O + (2E)-Tetracosanoyl-CoA  (cytoplasm)
   Genes: PAS_chr3_0222

3. (2E)-Docosanoyl-CoA reductase
   H+_H + NADPH_C21H30N7O17P3 + (2E)-Tetracosanoyl-CoA => NADP+_C21H29N7O17P3 + Tetracosanoyl-CoA_C45H82N7O17P3S  (cytoplasm)
   Genes: PAS_chr4_0780

4. Eicosanoyl-CoA:malonyl-CoA C-acyltransferase
   Malonyl-CoA_C24H38N7O19P3S + Tetracosanoyl-CoA_C45H82N7O17P3S => CoA_C21H36N7O16P3S + CO2_CO2 + 3-Hexacosanoyl-CoA  (cytoplasm)
   Genes: PAS_chr3_0602 or PAS_chr3_0236 or PAS_chr3_1250

5. Stearoyl-CoA hydrolase
   ATP_C10H16N5O13P3 + CoA_C21H36N7O16P3S + Octadecanoic acid_C18H36O2 => Diphosphate_P2H4O7 + AMP_C10H14N5O7P + Stearoyl-CoA_C39H70N7O17P3S  (cytoplasm)
   Genes: PAS_chr2-1_0545

6. Stearoyl-CoA:malonyl-CoA C-acyltransferase
   Malonyl-CoA_C24H38N7O19P3S + Stearoyl-CoA_C39H70N7O17P3S => CoA_C21H36N7O16P3S + CO2_CO2 + 3-Eicosanoyl-CoA  (cytoplasm)
   Genes: PAS_chr3_0602 or PAS_chr3_0236 or PAS_chr3_1250

7. 3-Eicosanoyl-CoA reductase
   H+_H + NADPH_C21H30N7O17P3 + 3-Eicosanoyl-CoA => NADP+_C21H29N7O17P3 + 3-Hydroxyeicosanoyl-CoA  (cytoplasm)

8. 3-Hydroxyeicosanoyl-CoA dehydrogenase
   3-Hydroxyeicosanoyl-CoA => H2O_H2O + (2E)-Eicosanoyl-CoA  (cytoplasm)
   Genes: PAS_chr3_0222

9. (2E)-Eicosanoyl-CoA reductase
   H+_H + NADPH_C21H30N7O17P3 + (2E)-Eicosanoyl-CoA => NADP+_C21H29N7O17P3 + Eicosanoyl-CoA_C41H74N7O17P3S  (cytoplasm)
   Genes: PAS_chr4_0780

10. Eicosanoyl-CoA:malonyl-CoA C-acyltransferase
   Malonyl-CoA_C24H38N7O19P3S + Eicosanoyl-CoA_C41H74N7O17P3S => CoA_C21H36N7O16P3S + CO2_CO2 + 3-Docosanoyl-CoA  (cytoplasm)
   Genes: PAS_chr3_0602 or PAS_chr3_0236 or PAS_chr3_1250

11. 3-Docosanoyl-CoA reductase
   H+_H + NADPH_C21H30N7O17P3 + 3-Docosanoyl-CoA => NADP+_C21H29N7O17P3 + 3-Hydroxydocosanoyl-CoA  (cytoplasm)

12. 3-Hydroxydocosanoyl-CoA dehydrogenase
   3-Hydroxydocosanoyl-CoA => H2O_H2O + (2E)-Docosanoyl-CoA  (cytoplasm)
   Genes: PAS_chr3_0222

13. (2E)-Docosanoyl-CoA reductase
   H+_H + NADPH_C21H30N7O17P3 + (2E)-Docosanoyl-CoA => NADP+_C21H29N7O17P3 + Docosanoyl-CoA_C43H78N7O17P3S  (cytoplasm)
   Genes: PAS_chr4_0780

14. Eicosanoyl-CoA:malonyl-CoA C-acyltransferase
   Malonyl-CoA_C24H38N7O19P3S + Docosanoyl-CoA_C43H78N7O17P3S => CoA_C21H36N7O16P3S + CO2_CO2 + 3-Tetracosanoyl-CoA  (cytoplasm)
   Genes: PAS_chr3_0602 or PAS_chr3_0236 or PAS_chr3_1250

15. 3-Docosanoyl-CoA reductase
   H+_H + NADPH_C21H30N7O17P3 + 3-Hexacosanoyl-CoA => NADP+_C21H29N7O17P3 + 3-Hydroxyhexacosanoyl-CoA  (cytoplasm)

16. 3-Hydroxydocosanoyl-CoA dehydrogenase
   3-Hydroxyhexacosanoyl-CoA => H2O_H2O + (2E)-Hexacosanoyl-CoA  (cytoplasm)
   Genes: PAS_chr3_0222

17. (2E)-Docosanoyl-CoA reductase
   H+_H + NADPH_C21H30N7O17P3 + (2E)-Hexacosanoyl-CoA => NADP+_C21H29N7O17P3 + Hexacosanoyl-CoA  (cytoplasm)
   Genes: PAS_chr4_0780

Subsystem: Biosynthesis of very long fatty acids